One subsystem of Generic genome-scale metabolic model of Homo sapiens (QuantitativeBiology/ai-hackathon-humangem), a genome-scale metabolic model of Homo sapiens: 10 reactions and 4 genes.

1. superoxide:superoxide oxidoreductase, EC 1.15.1.1
   2 H+ + 2 O2- → H2O2 + O2  (cytosol)
   Genes: SOD3 or SOD2 or SOD1
   Evidence: PMID 17603022, 6240978, 7876265
   Rhea 20696; KEGG R00275; MetaNetX MNXR191196

2. hydrogen-peroxide:hydrogen-peroxide oxidoreductase, EC 1.11.1.6
   2 H2O2 → 2 H2O + O2  (cytosol)
   Genes: CAT
   Evidence: PMID 12054464, 1657986
   Rhea 20310, 20309; KEGG R00009; MetaNetX MNXR96455

3. hydrogen-peroxide:hydrogen-peroxide oxidoreductase, EC 1.11.1.6
   2 H2O2 → 2 H2O + O2  (mitochondria)
   Genes: CAT
   Evidence: PMID 12054464, 1657986
   Rhea 20310, 20309; KEGG R00009; MetaNetX MNXR96455

4. bilirubin-glucuronoside:bilirubin-glucuronoside D-glucuronosyltransferase
   bilirubin + bilirubin-bisglucuronoside → 2 bilirubin-monoglucuronoside  (endoplasmic reticulum)
   Rhea 16885; KEGG R00062; MetaNetX MNXR151426

5. hydroxide to hydroxyl radical conversion
   hydroxide ⇌ hydroxyl radical  (cytosol)

6. superoxide:superoxide oxidoreductase, EC 1.15.1.1
   2 H+ + 2 O2- → H2O2 + O2  (extracellular)
   Genes: SOD3
   Rhea 20697, 20696; KEGG R00275; MetaNetX MNXR191196

7. superoxide:superoxide oxidoreductase, EC 1.15.1.1
   2 H+ + 2 O2- → H2O2 + O2  (mitochondria)
   Genes: SOD2
   Rhea 20696; KEGG R00275; MetaNetX MNXR191196

8. superoxide:superoxide oxidoreductase, EC 1.15.1.1
   2 H+ + 2 O2- → H2O2 + O2  (nucleus)
   Genes: SOD1
   Rhea 20697, 20696; KEGG R00275; MetaNetX MNXR191196

9. superoxide:superoxide oxidoreductase, EC 1.15.1.1
   2 H+ + 2 O2- → H2O2 + O2  (peroxisome)
   Genes: SOD1
   Rhea 20697, 20696; KEGG R00275; MetaNetX MNXR191196

10. Catalase
   2 H2O2 → 2 H2O + O2  (endoplasmic reticulum)
   Rhea 20310, 20309; KEGG R00009; MetaNetX MNXR96455

Genes: SOD3, SOD2, SOD1, CAT

Subsystem: ROS detoxification